Pathway: Metabolic pathways - Paenibacillus roseipurpureus (part 7 of 7)
KEGG pathway proo01100
Organism: Paenibacillus roseipurpureus (Prokaryotes > Bacteria > Bacilli > Paenibacillus)
Derived from the reference map by orthology, which does not show that the pathway is active here.

Further reactions
* 1,2-Diacyl-sn-glycerol <=> Phosphatidate. ATP + 1,2-Diacyl-sn-glycerol <=> ADP + Phosphatidate (R02240, EC 2.7.1.107). Catalysed by diacylglycerol kinase (ATP): MJB10_09935; diacylglycerol kinase (ATP): MJB10_02810.
* 1,2-Diacyl-sn-glycerol <=> 3-D-Glucosyl-1,2-diacylglycerol. UDP-glucose + 1,2-Diacyl-sn-glycerol <=> UDP + 3-D-Glucosyl-1,2-diacylglycerol (R02689, EC 2.4.1.315). Catalysed by processive 1,2-diacylglycerol beta-glucosyltransferase: MJB10_18550, MJB10_21855, MJB10_23010, MJB10_24145.
* 3-D-Glucosyl-1,2-diacylglycerol <=> Diglucosyldiacylglycerol. 3-D-Glucosyl-1,2-diacylglycerol + UDP-glucose <=> Diglucosyldiacylglycerol + UDP (R04377, EC 2.4.1.315). Catalysed by processive 1,2-diacylglycerol beta-glucosyltransferase: MJB10_18550, MJB10_21855, MJB10_23010, MJB10_24145.
* N-Acetyl-D-glucosamine 6-phosphate <=> D-Glucosamine 6-phosphate. N-Acetyl-D-glucosamine 6-phosphate + H2O <=> D-Glucosamine 6-phosphate + Acetate (R02059, EC 3.5.1.25). Catalysed by N-acetylglucosamine-6-phosphate deacetylase: nagA (MJB10_20005).
* N-Acetyl-D-glucosamine 6-phosphate <=> N-Acetyl-D-mannosamine 6-phosphate (R02087, EC 5.1.3.9). Catalysed by N-acylglucosamine-6-phosphate 2-epimerase: MJB10_08565.
* N-Acetyl-D-glucosamine 6-phosphate <=> N-Acetylmuramic acid 6-phosphate. (R)-Lactate + N-Acetyl-D-glucosamine 6-phosphate <=> N-Acetylmuramic acid 6-phosphate + H2O (R08555, EC 4.2.1.126). Catalysed by N-acetylmuramic acid 6-phosphate etherase: murQ (MJB10_06340).
* 3-(Methylthio)propanoate <=> 1,2-Dihydroxy-5-(methylthio)pent-1-en-3-one. 1,2-Dihydroxy-5-(methylthio)pent-1-en-3-one + Oxygen <=> 3-(Methylthio)propanoate + Formate + CO (R07363, EC 1.13.11.53). Catalysed by 1,2-dihydroxy-3-keto-5-methylthiopentene dioxygenase: MJB10_14125.
* Lactosylceramide <=> Globotriaosylceramide. H2O + Globotriaosylceramide <=> D-Galactose + Lactosylceramide (R05961, EC 3.2.1.22). Catalysed by alpha-galactosidase: MJB10_03345; alpha-galactosidase: MJB10_09260, MJB10_15865, MJB10_17105, MJB10_17460.
* 5-Dehydro-4-deoxy-D-glucuronate <=> (4S)-4,6-Dihydroxy-2,5-dioxohexanoate (R04383, EC 5.3.1.17). Catalysed by 4-deoxy-L-threo-5-hexosulose-uronate ketol-isomerase: kduI (MJB10_09545).
* 4-Deoxy-L-threo-hex-4-enopyranuronate <=> 5-Dehydro-4-deoxy-D-glucuronate (R13196, EC 4.2.99.25). Catalysed by unsaturated pyranuronate lyase: MJB10_09565.
* CDP-diacylglycerol <=> Phosphatidylglycerophosphate. CDP-diacylglycerol + sn-Glycerol 3-phosphate <=> CMP + Phosphatidylglycerophosphate (R01801, EC 2.7.8.5). Catalysed by CDP-diacylglycerol---glycerol-3-phosphate 3-phosphatidyltransferase: pgsA (MJB10_11675).
* CDP-diacylglycerol + Phosphatidylglycerol <=> Cardiolipin. Phosphatidylglycerol + CDP-diacylglycerol <=> Cardiolipin + CMP (R02030, EC 2.7.8.41). Catalysed by cardiolipin synthase (CMP-forming): MJB10_00430.
* Cardiolipin <=> Phosphatidylglycerol. 2 Phosphatidylglycerol <=> Cardiolipin + Glycerol (R07390, EC 2.7.8.-). Catalysed by cardiolipin synthase A/B: cls (MJB10_14495), cls (MJB10_22915).
* D-Glucose 6-phosphate <=> D-Glucose. ATP + D-Glucose <=> ADP + D-Glucose 6-phosphate (R00299, EC 2.7.1.2). Catalysed by glucokinase: MJB10_01350, MJB10_08575, MJB10_16525, MJB10_20525.
* D-Glucose 6-phosphate <=> D-Fructose 6-phosphate (R00771, EC 5.3.1.9). Catalysed by glucose-6-phosphate isomerase: MJB10_22025.
* D-Ornithine <=> 5-Amino-2-oxopentanoic acid. D-Ornithine + 2-Oxo acid <=> 5-Amino-2-oxopentanoic acid + D-Amino acid (R02459, EC 2.6.1.21). Catalysed by D-alanine transaminase: dat.
* Lactosylceramide <=> Glucosylceramide. Lactosylceramide + H2O <=> Glucosylceramide + D-Galactose (R03355, EC 3.2.1.23). Catalysed by beta-galactosidase: MJB10_08340, MJB10_08865, MJB10_16130.
* Glutathione <=> Cys-Gly. Glutathione + H2O <=> Cys-Gly + L-Glutamate (R00494, EC 3.4.19.13). Catalysed by gamma-glutamyltranspeptidase / glutathione hydrolase: ggt (MJB10_02625), ggt (MJB10_12310).
* Cys-Gly <=> Glycine + L-Cysteine. Cys-Gly + H2O <=> L-Cysteine + Glycine (R00899, EC 3.4.11.1). Catalysed by leucyl aminopeptidase: MJB10_21705.
* Glutathione <=> (5-L-Glutamyl)-L-amino acid. Glutathione + L-Amino acid <=> Cys-Gly + (5-L-Glutamyl)-L-amino acid (R01262, EC 2.3.2.2). Catalysed by gamma-glutamyltranspeptidase / glutathione hydrolase: ggt.
* R-S-Glutathione <=> R-S-Cysteinylglycine. R-S-Glutathione + H2O <=> R-S-Cysteinylglycine + L-Glutamate (R03916, EC 2.3.2.2). Catalysed by gamma-glutamyltranspeptidase / glutathione hydrolase: ggt.
* R-S-Cysteinylglycine <=> S-Substituted L-cysteine. R-S-Cysteinylglycine + H2O <=> S-Substituted L-cysteine + Glycine (R04951, EC 3.4.11.1). Catalysed by leucyl aminopeptidase: MJB10_21705.
* Glutathione disulfide <=> Glutathione. Hydrogen peroxide + 2 Glutathione <=> Glutathione disulfide + 2 H2O (R00274, EC 1.11.1.9). Catalysed by glutathione peroxidase: MJB10_13725, MJB10_19235.
* L-Fucose <=> L-Fuculose (R03163, EC 5.3.1.25, 5.3.1.3). Catalysed by L-fucose/D-arabinose isomerase: MJB10_03655.
* L-Fuculose 1-phosphate <=> Glycerone phosphate. L-Fuculose 1-phosphate <=> Glycerone phosphate + (S)-Lactaldehyde (R02262, EC 4.1.2.17). Catalysed by L-fuculose-phosphate aldolase: MJB10_06635.
* L-Fucose <=> L-Fucono-1,5-lactone. L-Fucose + NAD+ <=> L-Fucono-1,5-lactone + NADH + H+ (R08926, EC 1.1.1.122). Catalysed by D-threo-aldose 1-dehydrogenase: MJB10_16705, MJB10_16840, MJB10_20510.
* L-Fucono-1,5-lactone <=> L-Fuconate. L-Fucono-1,5-lactone + H2O <=> L-Fuconate (R10689, EC 3.1.1.120). Catalysed by L-fucono-1,5-lactonase: MJB10_05010, MJB10_17275, MJB10_17755, MJB10_20485.
* 4-Hydroxy-2-oxoglutarate <=> Glyoxylate. 4-Hydroxy-2-oxoglutarate <=> Pyruvate + Glyoxylate (R00470, EC 4.1.3.42). Catalysed by 2-dehydro-3-deoxyphosphogluconate aldolase / (4S)-4-hydroxy-2-oxoglutarate aldolase: MJB10_02440, MJB10_19330.
* L-Asparagine <=> L-Aspartate. ATP + L-Aspartate + L-Glutamine + H2O <=> AMP + Diphosphate + L-Asparagine + L-Glutamate (R00578, EC 6.3.5.4). Catalysed by asparagine synthase (glutamine-hydrolysing): asnB (MJB10_05820), asnB (MJB10_06805), MJB10_22160, MJB10_22365.
* ITP <=> IDP. ITP + H2O <=> IDP + Orthophosphate (R00719, EC 3.6.1.73). Catalysed by inosine/xanthosine triphosphatase: MJB10_13220.
* ITP <=> IMP. ITP + H2O <=> IMP + Diphosphate (R00720, EC 3.6.1.66). Catalysed by XTP/dITP diphosphohydrolase: MJB10_06800.
* ITP <=> IDP. ATP + IDP <=> ADP + ITP (R00722, EC 2.7.4.6). Catalysed by nucleoside-diphosphate kinase: ndk.
* Ethanol <=> Acetaldehyde. Ethanol + NAD+ <=> Acetaldehyde + NADH + H+ (R00754, EC 1.1.1.1). Catalysed by S-(hydroxymethyl)glutathione dehydrogenase / alcohol dehydrogenase: MJB10_16900; acetaldehyde dehydrogenase / alcohol dehydrogenase: adhE.
* D-Ribose <=> D-Ribose 5-phosphate. ATP + D-Ribose <=> ADP + D-Ribose 5-phosphate (R01051, EC 2.7.1.15). Catalysed by ribokinase: rbsK (MJB10_04640), rbsK (MJB10_18725).
* ADP-ribose <=> D-Ribose 5-phosphate. ADP-ribose + H2O <=> AMP + D-Ribose 5-phosphate (R01054, EC 3.6.1.13, 3.6.1.-). Catalysed by ADP-ribose diphosphatase: MJB10_15475.
* Butanal <=> Butanoyl-CoA. Butanal + CoA + NAD+ <=> Butanoyl-CoA + NADH + H+ (R01172, EC 1.2.1.10). Catalysed by acetaldehyde dehydrogenase / alcohol dehydrogenase: adhE.
* O-Acetyl-L-homoserine <=> L-Homocysteine. O-Acetyl-L-homoserine + Hydrogen sulfide <=> L-Homocysteine + Acetate (R01287, EC 2.5.1.49). Catalysed by O-acetylhomoserine (thiol)-lyase: MJB10_20185.
* 2-Oxosuccinamate <=> Oxaloacetate. 2-Oxosuccinamate + H2O <=> Oxaloacetate + Ammonia (R00348, EC 3.5.1.3). Catalysed by omega-amidase: MJB10_14725.
* Acyl-[acyl-carrier protein] <=> trans-2,3-Dehydroacyl-[acyl-carrier protein]. Acyl-[acyl-carrier protein] + NADP+ <=> trans-2,3-Dehydroacyl-[acyl-carrier protein] + NADPH + H+ (R01404, EC 1.3.1.10). Catalysed by enoyl-[acyl-carrier protein] reductase I: fabI.
* 1,4-beta-D-Xylan <=> D-Xylose. D-Xylose + 1,4-beta-D-Xylan <=> 1,4-beta-D-Xylan + H2O (R01433, EC 3.2.1.37). Catalysed by xylan 1,4-beta-xylosidase: MJB10_17775, MJB10_20470; xylan 1,4-beta-xylosidase: MJB10_13210.
* 2-Dehydro-3-deoxy-D-xylonate <=> 2,5-Dioxopentanoate. 2-Dehydro-3-deoxy-D-xylonate <=> 2,5-Dioxopentanoate + H2O (R09186, EC 4.2.1.141). Catalysed by 2-dehydro-3-deoxy-D-arabinonate dehydratase: MJB10_17820.
* D-Xylose <=> D-Xylulose (R01432, EC 5.3.1.5). Catalysed by xylose isomerase: xylA.
* D-Xylose <=> Xylitol. Xylitol + Oxygen <=> D-Xylose + Hydrogen peroxide (R07152, EC 1.1.3.41). Catalysed by alditol oxidase: MJB10_25770.
* Cob(I)alamin <=> Cobamide coenzyme. ATP + Cob(I)alamin <=> Triphosphate + Cobamide coenzyme (R01492, EC 2.5.1.17). Catalysed by cob(I)alamin adenosyltransferase: MJB10_21160.
* Deoxycytidine <=> dCMP. dCMP + H2O <=> Deoxycytidine + Orthophosphate (R01664, EC 3.1.3.89). Catalysed by 5'-deoxynucleotidase: yfbR.
* Butanoic acid <=> Butanoyl-CoA. Butanoyl-CoA + Acetate <=> Butanoic acid + Acetyl-CoA (R01179, EC 2.8.3.8). Catalysed by acetate CoA/acetoacetate CoA-transferase alpha subunit: MJB10_04915; acetate CoA/acetoacetate CoA-transferase beta subunit: MJB10_04920.
* (R)-S-Lactoylglutathione <=> (R)-Lactate. (R)-S-Lactoylglutathione + H2O <=> Glutathione + (R)-Lactate (R01736, EC 3.1.2.6). Catalysed by hydroxyacylglutathione hydrolase: MJB10_03380.
* 2-Keto-D-gluconic acid <=> D-Gluconic acid. D-Gluconic acid + FAD <=> 2-Keto-D-gluconic acid + FADH2 (R01741, EC 1.1.99.3). Catalysed by gluconate 2-dehydrogenase alpha chain: MJB10_13245; gluconate 2-dehydrogenase gamma chain: MJB10_13240.
* O-Acetyl-L-homoserine <=> L-Homoserine. Acetyl-CoA + L-Homoserine <=> CoA + O-Acetyl-L-homoserine (R01776, EC 2.3.1.31). Catalysed by homoserine O-succinyltransferase/O-acetyltransferase: metA.
* O-Acetyl-L-homoserine <=> L-Homocysteine. O-Acetyl-L-homoserine + Thiosulfate + Thioredoxin + H+ <=> L-Homocysteine + Sulfite + Thioredoxin disulfide + Acetate (R02026). Catalysed by cystathionine gamma-synthase: MJB10_21025; O-acetylhomoserine (thiol)-lyase: MJB10_20185.
* Imidazole-4-acetaldehyde <=> Imidazole-4-acetate. Imidazole-4-acetaldehyde + NAD+ + H2O <=> Imidazole-4-acetate + NADH + H+ (R04065, EC 1.2.1.3). Catalysed by aldehyde dehydrogenase (NAD+): MJB10_04030, MJB10_16170.
* (S)-Lactaldehyde <=> Methylglyoxal. (S)-Lactaldehyde + NADP+ <=> Methylglyoxal + NADPH + H+ (R02260, EC 1.1.1.283). Catalysed by methylglyoxal/glyoxal reductase: MJB10_26215.
* Nicotinamide-beta-riboside <=> Nicotinamide. Nicotinamide-beta-riboside + Orthophosphate <=> Nicotinamide + alpha-D-Ribose 1-phosphate (R02294, EC 2.4.2.1). Catalysed by purine-nucleoside phosphorylase: MJB10_15430, MJB10_15435.
* Nicotinamide D-ribonucleotide <=> NAD+. ATP + Nicotinamide D-ribonucleotide <=> Diphosphate + NAD+ (R00137, EC 2.7.7.18). Catalysed by nicotinate-nucleotide adenylyltransferase: MJB10_09660.
* L-Rhamnose <=> L-Rhamnulose (R02437, EC 5.3.1.14). Catalysed by L-rhamnose isomerase / sugar isomerase: rhaI (MJB10_19590).
* L-Rhamnulose <=> L-Rhamnulose 1-phosphate. ATP + L-Rhamnulose <=> ADP + L-Rhamnulose 1-phosphate (R03014, EC 2.7.1.5). Catalysed by rhamnulokinase: rhaB.
* Deoxycytidine <=> Deoxyuridine. Deoxycytidine + H2O <=> Deoxyuridine + Ammonia (R02485, EC 3.5.4.5). Catalysed by cytidine deaminase: cdd.
* Deoxyuridine <=> dUMP. ATP + Deoxyuridine <=> ADP + dUMP (R02099, EC 2.7.1.21). Catalysed by thymidine kinase: MJB10_23005.
* Deoxyuridine <=> dUMP. dUMP + H2O <=> Deoxyuridine + Orthophosphate (R02102, EC 3.1.3.89). Catalysed by 5'-deoxynucleotidase: yfbR.
* Deoxyuridine <=> Uracil. Deoxyuridine + Orthophosphate <=> Uracil + 2-Deoxy-D-ribose 1-phosphate (R02484, EC 2.4.2.2, 2.4.2.3, 2.4.2.1). Catalysed by pyrimidine-nucleoside phosphorylase: MJB10_15415; uridine phosphorylase: MJB10_13260; purine-nucleoside phosphorylase: MJB10_15430, MJB10_15435.
* beta-D-Fructose 6-phosphate <=> alpha-D-Glucose 6-phosphate. alpha-D-Glucose 6-phosphate <=> beta-D-Fructose 6-phosphate (R02740, EC 5.3.1.9). Catalysed by glucose-6-phosphate isomerase: MJB10_22025.
* 2-Deoxy-D-ribose 1-phosphate <=> 2-Deoxy-D-ribose 5-phosphate (R02749, EC 5.4.2.7). Catalysed by phosphopentomutase: deoB.
* 2-Deoxy-D-ribose 5-phosphate <=> D-Glyceraldehyde 3-phosphate. 2-Deoxy-D-ribose 5-phosphate <=> D-Glyceraldehyde 3-phosphate + Acetaldehyde (R01066, EC 4.1.2.4). Catalysed by deoxyribose-phosphate aldolase: deoC (MJB10_09825).
* 2-Deoxy-D-ribose 5-phosphate <=> Deoxyribose. 2-Deoxy-D-ribose 5-phosphate + ADP <=> Deoxyribose + ATP (R02750, EC 2.7.1.15). Catalysed by ribokinase: rbsK.
* 3-Oxoacyl-[acyl-carrier protein] <=> (3R)-3-Hydroxyacyl-[acyl-carrier protein]. (3R)-3-Hydroxyacyl-[acyl-carrier protein] + NADP+ <=> 3-Oxoacyl-[acyl-carrier protein] + NADPH + H+ (R02767, EC 1.1.1.100). Catalysed by 3-oxoacyl-[acyl-carrier protein] reductase: MJB10_05910, fabG, MJB10_16045, MJB10_26085.
* (3R)-3-Hydroxyacyl-[acyl-carrier protein] <=> trans-2,3-Dehydroacyl-[acyl-carrier protein]. (3R)-3-Hydroxyacyl-[acyl-carrier protein] <=> trans-2,3-Dehydroacyl-[acyl-carrier protein] + H2O (R10208, EC 4.2.1.59). Catalysed by 3-hydroxyacyl-[acyl-carrier-protein] dehydratase: fabZ.
* UDP-N-acetylmuramoyl-L-alanine <=> UDP-N-acetylmuramoyl-L-alanyl-D-glutamate. ATP + UDP-N-acetylmuramoyl-L-alanine + D-Glutamate <=> ADP + Orthophosphate + UDP-N-acetylmuramoyl-L-alanyl-D-glutamate (R02783, EC 6.3.2.9). Catalysed by UDP-N-acetylmuramoylalanine--D-glutamate ligase: murD (MJB10_10210).
* UDP-N-acetylmuramoyl-L-alanyl-gamma-D-glutamyl-L-lysine <=> UDPMurNAc(oyl-L-Ala-D-gamma-Glu-L-Lys-D-Ala-D-Ala). ATP + UDP-N-acetylmuramoyl-L-alanyl-gamma-D-glutamyl-L-lysine + D-Alanyl-D-alanine <=> ADP + Orthophosphate + UDPMurNAc(oyl-L-Ala-D-gamma-Glu-L-Lys-D-Ala-D-Ala) (R04573, EC 6.3.2.10). Catalysed by UDP-N-acetylmuramoyl-tripeptide--D-alanyl-D-alanine ligase: murF.
* UDPMurNAc(oyl-L-Ala-D-gamma-Glu-L-Lys-D-Ala-D-Ala) <=> MurAc(oyl-L-Ala-D-gamma-Glu-L-Lys-D-Ala-D-Ala)-diphospho-undecaprenol. UDPMurNAc(oyl-L-Ala-D-gamma-Glu-L-Lys-D-Ala-D-Ala) + di-trans,poly-cis-Undecaprenyl phosphate <=> UMP + MurAc(oyl-L-Ala-D-gamma-Glu-L-Lys-D-Ala-D-Ala)-diphospho-undecaprenol (R05629, EC 2.7.8.13). Catalysed by phospho-N-acetylmuramoyl-pentapeptide-transferase: mraY.
* MurAc(oyl-L-Ala-D-gamma-Glu-L-Lys-D-Ala-D-Ala)-diphospho-undecaprenol <=> Undecaprenyl-diphospho-N-acetylmuramoyl-(N-acetylglucosamine)-L-alanyl-gamma-D-glutamyl-L-lysyl-D-alanyl-D-alanine. MurAc(oyl-L-Ala-D-gamma-Glu-L-Lys-D-Ala-D-Ala)-diphospho-undecaprenol + UDP-N-acetyl-alpha-D-glucosamine <=> Undecaprenyl-diphospho-N-acetylmuramoyl-(N-acetylglucosamine)-L-alanyl-gamma-D-glutamyl-L-lysyl-D-alanyl-D-alanine + UDP (R05662, EC 2.4.1.227). Catalysed by UDP-N-acetylglucosamine--N-acetylmuramyl-(pentapeptide) pyrophosphoryl-undecaprenol N-acetylglucosamine transferase: MJB10_10220.
* XTP <=> Xanthosine 5'-phosphate. XTP + H2O <=> Xanthosine 5'-phosphate + Diphosphate (R02720, EC 3.6.1.66). Catalysed by XTP/dITP diphosphohydrolase: MJB10_06800.
* Pantetheine <=> Pantetheine 4'-phosphate. ATP + Pantetheine <=> ADP + Pantetheine 4'-phosphate (R02971, EC 2.7.1.33). Catalysed by type III pantothenate kinase: MJB10_01110.
* UDP-N-acetylmuramoyl-L-alanine <=> UDP-N-acetylmuramate. ATP + UDP-N-acetylmuramate + L-Alanine <=> ADP + Orthophosphate + UDP-N-acetylmuramoyl-L-alanine (R03193, EC 6.3.2.8). Catalysed by UDP-N-acetylmuramate--alanine ligase: murC (MJB10_06970).
* O-Acetyl-L-homoserine <=> L-Cystathionine. O-Acetyl-L-homoserine + L-Cysteine <=> L-Cystathionine + Acetate (R03217, EC 2.5.1.48). Catalysed by cystathionine gamma-synthase: MJB10_21025.
* 4-Trimethylammoniobutanal <=> 4-Trimethylammoniobutanoate. 4-Trimethylammoniobutanal + NAD+ + H2O <=> 4-Trimethylammoniobutanoate + NADH + H+ (R03283, EC 1.2.1.3). Catalysed by aldehyde dehydrogenase (NAD+): MJB10_04030, MJB10_16170.
* 2',3'-Cyclic AMP <=> 3'-AMP. 2',3'-Cyclic AMP + H2O <=> 3'-AMP (R03537, EC 3.1.4.16). Catalysed by 2',3'-cyclic-nucleotide 2'-phosphodiesterase / 3'-nucleotidase: MJB10_21395; 2',3'-cyclic-nucleotide 2'-phosphodiesterase: MJB10_11700.
* 3'-AMP <=> Adenosine. 3'-AMP + H2O <=> Adenosine + Orthophosphate (R01562, EC 3.1.3.6). Catalysed by 2',3'-cyclic-nucleotide 2'-phosphodiesterase / 3'-nucleotidase: MJB10_21395.
* 2',3'-Cyclic UMP <=> 3'-UMP. 2',3'-Cyclic UMP + H2O <=> 3'-UMP (R03538, EC 3.1.4.16). Catalysed by 2',3'-cyclic-nucleotide 2'-phosphodiesterase / 3'-nucleotidase: MJB10_21395; 2',3'-cyclic-nucleotide 2'-phosphodiesterase: MJB10_11700.
* 3'-UMP <=> Uridine. 3'-UMP + H2O <=> Uridine + Orthophosphate (R01877, EC 3.1.3.6). Catalysed by 2',3'-cyclic-nucleotide 2'-phosphodiesterase / 3'-nucleotidase: MJB10_21395.
* Carbamate <=> Carbamoyl phosphate. ATP + Carbamate <=> ADP + Carbamoyl phosphate (R01395, EC 6.3.5.5). Catalysed by carbamoyl-phosphate synthase large subunit: carB; carbamoyl-phosphate synthase small subunit: carA.
* D-Allose 6-phosphate <=> D-Allulose 6-phosphate (R09030, EC 5.3.1.6). Catalysed by ribose 5-phosphate isomerase B: rpiB.
* L-Selenocysteine <=> L-Alanine + Hydrogen selenide. L-Selenocysteine + Reduced acceptor <=> Hydrogen selenide + L-Alanine + Acceptor (R03599, EC 4.4.1.16). Catalysed by cysteine desulfurase / selenocysteine lyase: MJB10_20130.
* Glutaminyl-tRNA <=> L-Glutamine. ATP + L-Glutamine + tRNA(Gln) <=> AMP + Diphosphate + Glutaminyl-tRNA (R03652, EC 6.1.1.18). Catalysed by glutaminyl-tRNA synthetase: MJB10_25855.
* Glutaminyl-tRNA <=> L-Glutamyl-tRNA(Gln). Glutaminyl-tRNA + L-Glutamate + Orthophosphate + ADP <=> L-Glutamyl-tRNA(Gln) + L-Glutamine + ATP + H2O (R03905, EC 6.3.5.7). Catalysed by aspartyl-tRNA(Asn)/glutamyl-tRNA(Gln) amidotransferase subunit A: gatA (MJB10_05050); aspartyl-tRNA(Asn)/glutamyl-tRNA(Gln) amidotransferase subunit B: gatB (MJB10_05055); aspartyl-tRNA(Asn)/glutamyl-tRNA(Gln) amidotransferase subunit C: gatC (MJB10_05045).
* L-Glutamyl-tRNA(Gln) <=> L-Glutamate. ATP + L-Glutamate + tRNA(Gln) <=> AMP + Diphosphate + L-Glutamyl-tRNA(Gln) (R03651, EC 6.1.1.24). Catalysed by nondiscriminating glutamyl-tRNA synthetase: gltX.
* 2',3'-Cyclic CMP <=> 3'-CMP. 2',3'-Cyclic CMP + H2O <=> 3'-CMP (R03929, EC 3.1.4.16). Catalysed by 2',3'-cyclic-nucleotide 2'-phosphodiesterase / 3'-nucleotidase: MJB10_21395; 2',3'-cyclic-nucleotide 2'-phosphodiesterase: MJB10_11700.
* 3'-CMP <=> Cytidine. 3'-CMP + H2O <=> Cytidine + Orthophosphate (R02370, EC 3.1.3.6). Catalysed by 2',3'-cyclic-nucleotide 2'-phosphodiesterase / 3'-nucleotidase: MJB10_21395.
* 2-Hydroxyglutarate <=> 2-Hydroxyglutaryl-CoA. Acetyl-CoA + 2-Hydroxyglutarate <=> Acetate + 2-Hydroxyglutaryl-CoA (R04000, EC 2.8.3.12). Catalysed by glutaconate CoA-transferase, subunit A: MJB10_18505; glutaconate CoA-transferase, subunit B: MJB10_18500.
* alpha-D-Galactosyl-(1->4)-beta-D-galactosyl-(1->4)-beta-D-glucosyl-(1<->1)-ceramide <=> Lactosylceramide. alpha-D-Galactosyl-(1->4)-beta-D-galactosyl-(1->4)-beta-D-glucosyl-(1<->1)-ceramide + H2O <=> D-Galactose + Lactosylceramide (R03618, EC 3.2.1.22). Catalysed by alpha-galactosidase: MJB10_03345; alpha-galactosidase: MJB10_09260, MJB10_15865, MJB10_17105, MJB10_17460.
* 2-Methylbut-2-enoyl-CoA <=> (S)-2-Methylbutanoyl-CoA. (S)-2-Methylbutanoyl-CoA + Acceptor <=> 2-Methylbut-2-enoyl-CoA + Reduced acceptor (R03172, EC 1.3.8.1). Catalysed by butyryl-CoA dehydrogenase: MJB10_11935, MJB10_11955.
* 4-Carboxy-4-hydroxy-2-oxoadipate <=> (1E)-4-Oxobut-1-ene-1,2,4-tricarboxylate. 4-Carboxy-4-hydroxy-2-oxoadipate <=> (1E)-4-Oxobut-1-ene-1,2,4-tricarboxylate + H2O (R04478, EC 4.2.1.83). Catalysed by 4-oxalomesaconate hydratase: MJB10_06365.
* Phenylpropanoate <=> cis-3-(Carboxy-ethyl)-3,5-cyclo-hexadiene-1,2-diol. Phenylpropanoate + Oxygen + NADH + H+ <=> cis-3-(Carboxy-ethyl)-3,5-cyclo-hexadiene-1,2-diol + NAD+ (R06782, EC 1.14.12.19). Catalysed by 3-phenylpropionate/trans-cinnamate dioxygenase ferredoxin reductase component: MJB10_16445, MJB10_17190; 3-phenylpropionate/trans-cinnamate dioxygenase ferredoxin component: MJB10_01695, MJB10_16450, MJB10_17185.
* 5-Hydroxyindoleacetaldehyde <=> 5-Hydroxyindoleacetate. 5-Hydroxyindoleacetaldehyde + NAD+ + H2O <=> 5-Hydroxyindoleacetate + H+ + NADH (R04903, EC 1.2.1.3). Catalysed by aldehyde dehydrogenase (NAD+): MJB10_04030, MJB10_16170.
* L-Selenocysteine <=> L-Selenocystathionine. O-Phosphorylhomoserine + L-Selenocysteine <=> L-Selenocystathionine + Orthophosphate (R04944, EC 2.5.1.48). Catalysed by cystathionine gamma-synthase: MJB10_21025.
* L-Selenocystathionine <=> Selenohomocysteine. L-Selenocystathionine + H2O <=> Selenohomocysteine + Ammonia + Pyruvate (R04941, EC 4.4.1.13). Catalysed by cysteine-S-conjugate beta-lyase: MJB10_21020.
* Selenohomocysteine <=> L-Selenomethionine. Selenohomocysteine + 5-Methyltetrahydropteroyltri-L-glutamate <=> L-Selenomethionine + Tetrahydropteroyltri-L-glutamate (R09365, EC 2.1.1.13, 2.1.1.14). Catalysed by 5-methyltetrahydrofolate--homocysteine methyltransferase: metH; 5-methyltetrahydropteroyltriglutamate--homocysteine methyltransferase: metE; methionine synthase / methylenetetrahydrofolate reductase (NADH): MJB10_10900.
* L-Selenomethionine <=> Selenomethionyl-tRNA(Met). ATP + L-Selenomethionine + tRNA(Met) <=> AMP + Diphosphate + Selenomethionyl-tRNA(Met) (R04773, EC 6.1.1.10). Catalysed by methionyl-tRNA synthetase: metG (MJB10_15790).
* L-Selenocysteine <=> L-Selenocystathionine. O-Succinyl-L-homoserine + L-Selenocysteine <=> L-Selenocystathionine + Succinate (R04946, EC 2.5.1.48). Catalysed by cystathionine gamma-synthase: MJB10_21025.
* 2',3'-Cyclic GMP <=> Guanosine 3'-phosphate. 2',3'-Cyclic GMP + H2O <=> Guanosine 3'-phosphate (R05135, EC 3.1.4.16). Catalysed by 2',3'-cyclic-nucleotide 2'-phosphodiesterase / 3'-nucleotidase: MJB10_21395; 2',3'-cyclic-nucleotide 2'-phosphodiesterase: MJB10_11700.
* Guanosine 3'-phosphate <=> Guanosine. Guanosine 3'-phosphate + H2O <=> Guanosine + Orthophosphate (R02148, EC 3.1.3.6). Catalysed by 2',3'-cyclic-nucleotide 2'-phosphodiesterase / 3'-nucleotidase: MJB10_21395.
* trans-3-Chloroacrylic acid <=> trans-3-Chloroallyl aldehyde. trans-3-Chloroallyl aldehyde + H2O <=> trans-3-Chloroacrylic acid + 2 H+ (R05237, EC 1.2.1.3). Catalysed by aldehyde dehydrogenase (NAD+): MJB10_04030, MJB10_16170.
* trans-3-Chloroallyl aldehyde <=> trans-3-Chloro-2-propene-1-ol. trans-3-Chloro-2-propene-1-ol + NAD+ <=> trans-3-Chloroallyl aldehyde + NADH + H+ (R05233, EC 1.1.1.1). Catalysed by S-(hydroxymethyl)glutathione dehydrogenase / alcohol dehydrogenase: MJB10_16900; acetaldehyde dehydrogenase / alcohol dehydrogenase: adhE.
* cis-3-Chloroacrylic acid <=> cis-3-Chloroallyl aldehyde. cis-3-Chloroallyl aldehyde + H2O <=> cis-3-Chloroacrylic acid + 2 H+ (R05238, EC 1.2.1.3). Catalysed by aldehyde dehydrogenase (NAD+): MJB10_04030, MJB10_16170.
* cis-3-Chloroallyl aldehyde <=> cis-3-Chloro-2-propene-1-ol. cis-3-Chloro-2-propene-1-ol + NAD+ <=> cis-3-Chloroallyl aldehyde + NADH + H+ (R05234, EC 1.1.1.1). Catalysed by S-(hydroxymethyl)glutathione dehydrogenase / alcohol dehydrogenase: MJB10_16900; acetaldehyde dehydrogenase / alcohol dehydrogenase: adhE.
* Chloroacetic acid <=> Chloroacetaldehyde. Chloroacetaldehyde + NAD+ + H2O <=> Chloroacetic acid + NADH + H+ (R05286, EC 1.2.1.3). Catalysed by aldehyde dehydrogenase (NAD+): MJB10_04030, MJB10_16170.
* Chloroacetic acid <=> Glycolate. Chloroacetic acid + H2O <=> Glycolate + Hydrochloric acid (R05287, EC 3.8.1.2). Catalysed by 2-haloacid dehalogenase: MJB10_19520.
* Biuret <=> Urea-1-carboxylate. Biuret + H2O <=> Urea-1-carboxylate + Ammonia (R05563, EC 3.5.1.84). Catalysed by biuret amidohydrolase: MJB10_13545, MJB10_13555.
* 1D-chiro-Inositol <=> 1-Keto-D-chiro-inositol. 1D-chiro-Inositol + NAD+ <=> 1-Keto-D-chiro-inositol + NADH + H+ (R09951, EC 1.1.1.369). Catalysed by myo-inositol 2-dehydrogenase / D-chiro-inositol 1-dehydrogenase: iolG.
* scyllo-Inositol <=> 2,4,6/3,5-Pentahydroxycyclohexanone. scyllo-Inositol + NADP+ <=> 2,4,6/3,5-Pentahydroxycyclohexanone + NADPH + H+ (R09954, EC 1.1.1.-). Catalysed by scyllo-inositol 2-dehydrogenase (NADP+): MJB10_24305.
* Linamarin <=> Acetone cyanohydrin. Linamarin + H2O <=> Acetone cyanohydrin + beta-D-Glucose (R10040, EC 3.2.1.21). Catalysed by beta-glucosidase: MJB10_03150, MJB10_08155.
* 2-Aminoethylphosphonate <=> (2-Amino-1-hydroxyethyl)phosphonate. 2-Aminoethylphosphonate + 2-Oxoglutarate + Oxygen <=> (2-Amino-1-hydroxyethyl)phosphonate + Succinate + CO2 (R10724, EC 1.14.11.46). Catalysed by 2-aminoethylphosphonate dioxygenase: MJB10_23570.
* Acyl-[acyl-carrier protein] <=> Acyl phosphate. Acyl-[acyl-carrier protein] + Orthophosphate <=> Acyl phosphate + Acyl-carrier protein (R12240, EC 2.3.1.274). Catalysed by phosphate acyltransferase: plsX (MJB10_11120).
* Daidzin <=> Daidzein. Daidzin + H2O <=> Daidzein + beta-D-Glucose (R13051, EC 3.2.1.21). Catalysed by beta-glucosidase: MJB10_03150, MJB10_08155.
* Acyl-[acyl-carrier protein] + Malonyl-[acyl-carrier protein] <=> 3-Oxoacyl-[acyl-carrier protein] + CO2 + Acyl-carrier protein (R02768, EC 2.3.1.179). Catalysed by 3-oxoacyl-[acyl-carrier-protein] synthase II: fabF, MJB10_26340.

Other genes on the map
* atpB (MJB10_00275): (GenBank) F0F1 ATP synthase subunit A [K02108]
* atpF (MJB10_00285): (GenBank) F0F1 ATP synthase subunit B [K02109]
* atpE (MJB10_00280): (GenBank) F0F1 ATP synthase subunit C [K02110]
* atpA (MJB10_00295): (GenBank) F0F1 ATP synthase subunit alpha [K02111; EC 7.1.2.2, 7.2.2.1]
* atpD (MJB10_00305): (GenBank) F0F1 ATP synthase subunit beta [K02112; EC 7.1.2.2, 7.2.2.1]
* MJB10_00290: F0F1 ATP synthase subunit delta [K02113]
* MJB10_00310: F0F1 ATP synthase subunit epsilon [K02114]
* atpG (MJB10_00300): (GenBank) ATP synthase F1 subunit gamma [K02115]
* MJB10_24600: cbb3-type cytochrome c oxidase subunit I [K02274; EC 7.1.1.9]
* coxB (MJB10_23275): (GenBank) cytochrome c oxidase subunit II [K02275; EC 7.1.1.9]
* MJB10_24605: cytochrome c oxidase subunit II [K02275; EC 7.1.1.9]
* MJB10_23265: cytochrome (ubi)quinol oxidase subunit III [K02276; EC 7.1.1.9]
* MJB10_23260: cytochrome C oxidase subunit IV family protein [K02277; EC 7.1.1.9]
* cyoC (MJB10_13640): (GenBank) cytochrome o ubiquinol oxidase subunit III [K02299]
* cyoD (MJB10_13635): (GenBank) cytochrome o ubiquinol oxidase subunit IV [K02300]
* fucU (MJB10_22495): (GenBank) L-fucose mutarotase [K02431; EC 5.1.3.29]
* nagB (MJB10_20000): (GenBank) glucosamine-6-phosphate deaminase [K02564; EC 3.5.99.6]
* MJB10_05965: NAD(P)/FAD-dependent oxidoreductase [K03885; EC 1.6.5.9]
* MJB10_12055: NAD(P)/FAD-dependent oxidoreductase [K03885; EC 1.6.5.9]
* MJB10_14925: ubiquinol-cytochrome c reductase iron-sulfur subunit [K03886; EC 7.1.1.8]
* MJB10_14920: cytochrome b6 [K03887; EC 7.1.1.8]
* MJB10_14915: c-type cytochrome [K03888; EC 7.1.1.8]
* MJB10_10750: transglycosylase domain-containing protein [K05366; EC 2.4.99.28, 3.4.16.4]
* MJB10_00070: D-alanyl-D-alanine carboxypeptidase family protein [K07258; EC 3.4.16.4]
* MJB10_12995: D-alanyl-D-alanine carboxypeptidase family protein [K07258; EC 3.4.16.4]
* MJB10_15270: D-alanyl-D-alanine carboxypeptidase family protein [K07258; EC 3.4.16.4]
* MJB10_15410: D-alanyl-D-alanine carboxypeptidase family protein [K07258; EC 3.4.16.4]
* MJB10_20180: M15 family metallopeptidase [K07260; EC 3.4.17.14]
* MJB10_10190: stage V sporulation protein D [K08384]
* MJB10_10185: penicillin-binding transpeptidase domain-containing protein [K08724]
* MJB10_14225: PBP1A family penicillin-binding protein [K12555; EC 2.4.99.28, 3.4.16.4]
* MJB10_24625: DoxX family protein [K16937; EC 1.8.5.2]
* MJB10_25285: PBP1A family penicillin-binding protein [K21464; EC 2.4.99.28, 3.4.16.4]

Modules complete in this genome
* Lysine biosynthesis, DAP aminotransferase pathway, aspartate => lysine (M00527)
* Serine biosynthesis, glycerate-3P => serine (M00020)
* Cysteine biosynthesis, serine => cysteine (M00021)
* Shikimate pathway, phosphoenolpyruvate + erythrose-4P => chorismate (M00022)
* Riboflavin biosynthesis, plants and bacteria, GTP => riboflavin/FMN/FAD (M00125)
* C10-C20 isoprenoid biosynthesis, bacteria (M00364)
* Histidine biosynthesis, PRPP => histidine (M00026)
* Ornithine biosynthesis, glutamate => ornithine (M00028)
* De novo purine biosynthesis, PRPP + glutamine => IMP (M00048)
* Adenine ribonucleotide biosynthesis, IMP => ADP,ATP (M00049)
* Guanine ribonucleotide biosynthesis, IMP => GDP,GTP (M00050)
* Pyrimidine ribonucleotide biosynthesis, UMP => UDP/UTP,CDP/CTP (M00052)
* Deoxyribonucleotide biosynthesis, ADP/GDP/CDP/UDP => dATP/dGTP/dCTP/dUTP (M00053)
* Methionine salvage pathway (M00034)
* beta-Oxidation, acyl-CoA synthesis (M00086)
* Citrate cycle, first carbon oxidation, oxaloacetate => 2-oxoglutarate (M00010)
* Citrate cycle, second carbon oxidation, 2-oxoglutarate => oxaloacetate (M00011)
* Glycolysis, core module involving three-carbon compounds (M00002)
* Pentose phosphate pathway (Pentose phosphate cycle) (M00004)
* PRPP biosynthesis, ribose-5P => PRPP (M00005)
* Pentose phosphate pathway, oxidative phase, glucose-6P => ribulose-5P (M00006)
* Glycolysis (Embden-Meyerhof pathway), glucose => pyruvate (M00001)
* NAD biosynthesis, aspartate => quinolinate => NAD (M00115)
* Lysine biosynthesis, acetyl-DAP pathway, aspartate => lysine (M00525)
* Pentose phosphate pathway, non-oxidative phase, fructose-6P => ribose-5P (M00007)
* Citrate cycle (TCA cycle, Krebs cycle) (M00009)
* Proline biosynthesis, glutamate => proline (M00015)
* Methionine biosynthesis, aspartate => homoserine => methionine (M00017)
* Threonine biosynthesis, aspartate => homoserine => threonine (M00018)
* Coenzyme A biosynthesis, pantothenate => CoA (M00120)
* C5 isoprenoid biosynthesis, non-mevalonate pathway (M00096)
* Acylglycerol degradation (M00098)
* Assimilatory sulfate reduction, sulfate => H2S (M00176)
* Cytochrome bc1 complex respiratory unit (M00151)
* Cytochrome c oxidase, prokaryotes (M00155)
* UDP-Glc biosynthesis, Glc => UDP-Glc (M00549)
* Glycine cleavage system (M00621)
* Galactose degradation, Leloir pathway, galactose => alpha-D-glucose-1P (M00632)
* Assimilatory nitrate reduction, nitrate => ammonia (M00531)
* UDP-Gal biosynthesis, Gal => UDP-Gal (M00554)
* Pimeloyl-ACP biosynthesis, BioC-BioH pathway, malonyl-ACP => pimeloyl-ACP (M00572)
* F-type ATPase, prokaryotes and chloroplasts (M00157)
* Phosphate acetyltransferase-acetate kinase pathway, acetyl-CoA => acetate (M00579)
* Leucine biosynthesis, 2-oxoisovalerate => 2-oxoisocaproate (M00432)
* Fatty acid biosynthesis, initiation (M00082)
* Fatty acid biosynthesis, elongation (M00083)
* CAM (Crassulacean acid metabolism), dark (M00168)
* Pyruvate oxidation, pyruvate => acetyl-CoA (M00307)
* Phosphatidylethanolamine (PE) biosynthesis, PA => PS => PE (M00093)
* Arginine biosynthesis, ornithine => arginine (M00844)
* Siroheme biosynthesis, glutamyl-tRNA => siroheme (M00846)
* dTDP-L-Rha biosynthesis, Glc-1P => dTDP-L-Rha (M00793)
* Glycogen biosynthesis, glucose-1P => glycogen/starch (M00854)
* Lipoic acid biosynthesis, animals and bacteria, octanoyl-ACP => dihydrolipoyl-H => dihydrolipoyl-E2 (M00883)
* Molybdenum cofactor biosynthesis, GTP => molybdenum cofactor (M00880)
* Pyrimidine deoxyribonucleotide biosynthesis, UDP => dTTP (M00938)
* Proline degradation, proline => glutamate (M00970)
* Proline metabolism (M00972)
* Heme biosynthesis, bacteria, glutamyl-tRNA => coproporphyrin III => heme (M00926)
* UDP-GlcNAc biosynthesis, prokaryotes, Fru-6P => UDP-GlcNAc (M00909)
* Pyridoxal phosphate biosynthesis, R5P + glyceraldehyde-3P + glutamine => pyridoxal-P (M00916)
* UDP-MurNAc biosynthesis, Fru-6P => UDP-MurNAc (M00995)
* GDP-L-Fuc biosynthesis, GDP-Man => GDP-L-Fuc (M01016)
* PreQ1 biosynthesis, GTP => 7-Aminomethyl-7-deazaguanine (M00988)
* Methylcitrate cycle (M00982)
